A KEGG organism pathway
Organism: Chlamydia trachomatis G/9768 (Prokaryotes > Bacteria > Chlamydiota > Chlamydia)
Genes are placed on KEGG's reference pathway by orthology. The organism may not use every step.

[Genes]
G9768_01325: putative cysteine desulfurase [K04487; EC 2.8.1.7]
G9768_03815: cysteine desulfurase [K04487; EC 2.8.1.7]
mnmA (G9768_01470): tRNA-specific 2-thiouridylase MnmA [K00566; EC 2.8.1.13]

The pathway described above: Sulfur relay system - Chlamydia trachomatis G/9768
KEGG pathway ctw04122
Class: Genetic Information Processing > Folding, sorting and degradation
